One subsystem of Clostridium_difficile_R20291_SEED_model (csbl/Jenior_CdifficileGENRE_2021), a genome-scale metabolic model of Clostridioides difficile R20291: 3 reactions and 7 genes.
The model file names no subsystems; reactions are grouped by the subsystem or pathway that their identifiers have in BiGG, VMH, KEGG or MetaCyc, so a group may be only a fragment of its pathway.

- Sedoheptulose 1,7-bisphosphate <=> Glycerone-phosphate + D-Erythrose4-phosphate in the cytosol_0. Sedoheptulose 1,7-bisphosphate D-glyceraldehyde-3-phosphate-lyase (EC 4.1.2.-, 4.1.2.13), encoded by 645463.3.peg.398.
- D-fructose-6-phosphate + Glyceraldehyde3-phosphate <=> D-Xylulose5-phosphate + D-Erythrose4-phosphate in the cytosol_0. D Fructose 6 phosphate D glyceraldehyde 3 phosphate glycolaldehyde transferase (EC 2.2.1.1), encoded by (645463.3.peg.2358 or 645463.3.peg.3498) or (645463.3.peg.2359 or 645463.3.peg.3499).
- H2O + Sedoheptulose 1,7-bisphosphate => Phosphate + Sedoheptulose7-phosphate in the cytosol_0. Sedoheptulose 1,7-bisphosphate 1-phosphohydrolase (EC 3.1.3.11, 3.1.3.37), encoded by 645463.3.peg.721 or 645463.3.peg.2246.

Subsystem: Carbon fixation in photosynthetic organisms